lane122s000600_bin.2.o (franciscozorrilla/soil_auxo): Transport, extracellular
Organism: an organism or community that the file does not name
23 reactions and 10 genes.
The model file names no subsystems; reactions are grouped by the subsystem or pathway that their identifiers have in BiGG, VMH, KEGG or MetaCyc, so a group may be only a fragment of its pathway.

- Acetaldehyde [extracellular space] <-> Acetaldehyde [cytosol]. Acetaldehyde reversible transport, spontaneous (no gene). MetaNetX MNXR95212.
- L-Arabinose [extracellular space] <-> L-Arabinose [cytosol]. L arabinoase extracellular transport, no gene assigned. MetaNetX MNXR95913.
- L-Arginine [extracellular space] + H+ [extracellular space] -> L-Arginine [cytosol] + H+ [cytosol]. L arganine reversible transport via proton symport, encoded by k141_535741_flag_1_multi_3_0000_len_5779_1. MetaNetX MNXR95953.
- L-Asparagine [extracellular space] + Sodium [extracellular space] -> L-Asparagine [cytosol] + Sodium [cytosol]. L-asparagine transport in via sodium symport, no gene assigned. MetaNetX MNXR96057.
- Benzoate [extracellular space] <-> Benzoate [cytosol]. Benzoate transport (diffusion), spontaneous (no gene). Rhea 32811, 32812; MetaNetX MNXR96370.
- CO2 [extracellular space] <-> CO2 [cytosol]. CO2 transporter via diffusion, spontaneous (no gene). MetaNetX MNXR96810.
- Deoxyadenosine [extracellular space] + H+ [extracellular space] -> Deoxyadenosine [cytosol] + H+ [cytosol]. Deoxyadenosine transport in via proton symport, encoded by k141_318840_flag_1_multi_4_0000_len_6949_7. Rhea 29979, 29980; MetaNetX MNXR97080.
- Deoxycytidine [extracellular space] + H+ [extracellular space] -> Deoxycytidine [cytosol] + H+ [cytosol]. Deoxycytidine transport in via proton symport, encoded by k141_318840_flag_1_multi_4_0000_len_6949_7. Rhea 29975, 29976; MetaNetX MNXR97209.
- ATP [cytosol] + Deoxyribose [extracellular space] + H2O [cytosol] -> ADP [cytosol] + Deoxyribose [cytosol] + H+ [cytosol] + Phosphate [cytosol]. Deoxyribose transport via ABC system, encoded by k141_407324_flag_1_multi_2_0000_len_2016_2. MetaNetX MNXR97782.
- Deoxyuridine [extracellular space] + H+ [extracellular space] -> Deoxyuridine [cytosol] + H+ [cytosol]. Deoxyuridine transport in via proton symport, encoded by k141_318840_flag_1_multi_4_0000_len_6949_7. Rhea 29967, 29968; MetaNetX MNXR97820.
- Glycolate [extracellular space] <-> Glycolate [cytosol]. Glycolate transport via diffusion, no gene assigned. Rhea 29447, 29448; MetaNetX MNXR100333.
- Guanine [extracellular space] + H+ [extracellular space] -> Guanine [cytosol] + H+ [cytosol]. Guanine reversible transport via proton symport, no gene assigned. MetaNetX MNXR100466.
- H2O [extracellular space] <-> H2O [cytosol]. H2O transport via diffusion, spontaneous (no gene). Rhea 29667, 29668; MetaNetX MNXR98641.
- H+ [extracellular space] + Sodium [cytosol] -> H+ [cytosol] + Sodium [extracellular space]. Sodium proton antiporter  HNA is 11, encoded by k141_143557_flag_1_multi_3_0000_len_4937_4 or k141_161256_flag_1_multi_4_0000_len_1764_2 or k141_161256_flag_1_multi_4_0000_len_1764_3 or k141_161256_flag_1_multi_4_0000_len_1764_4 or k141_373682_flag_1_multi_3_0000_len_1734_1. Rhea 29419, 29420; MetaNetX MNXR101803.
- H+ [extracellular space] + NMN [extracellular space] -> H+ [cytosol] + NMN [cytosol]. Nmntp, no gene assigned. MetaNetX MNXR101973.
- Octadecenoate (n-C18:1) [extracellular space] <-> Octadecenoate (n-C18:1) [cytosol]. Octadecenoate  n C181  transport in via uniport, no gene assigned. Rhea 33655, 33656; MetaNetX MNXR99110.
- H+ [extracellular space] + Orotate [extracellular space] -> H+ [cytosol] + Orotate [cytosol]. Orotic acid transport inout via proton symporter, no gene assigned. MetaNetX MNXR102227.
- H+ [extracellular space] + Phosphate [extracellular space] -> H+ [cytosol] + Phosphate [cytosol]. Phosphate reversible transport via symport, encoded by k141_512236_flag_1_multi_2_0000_len_2117_3. Rhea 29939, 29940; MetaNetX MNXR102872.
- Ornithine [cytosol] + Putrescine [extracellular space] <-> Ornithine [extracellular space] + Putrescine [cytosol]. Putrescine/ornithine antiporter, no gene assigned. Rhea 28827, 28828; MetaNetX MNXR103336.
- H+ [extracellular space] + Spermidine [cytosol] -> H+ [cytosol] + Spermidine [extracellular space]. Spermidine transport in via proton antiport, encoded by k141_532397_flag_1_multi_2_0000_len_3265_2. Rhea 28735, 28736; MetaNetX MNXR104497.
- H+ [extracellular space] + Sucrose [extracellular space] -> H+ [cytosol] + Sucrose [cytosol]. Sucrose transport in via proton symport, no gene assigned. MetaNetX MNXR104640.
- Uracil [extracellular space] <-> Uracil [cytosol]. Uracil transport via facilated diffusion, no gene assigned. Rhea 27318, 27319; MetaNetX MNXR105147.
- H+ [extracellular space] + Uridine [extracellular space] -> H+ [cytosol] + Uridine [cytosol]. Uridine transport in via proton symport, encoded by k141_318840_flag_1_multi_4_0000_len_6949_7. Rhea 29951, 29952; MetaNetX MNXR105166.

Genes: k141_535741_flag_1_multi_3_0000_len_5779_1, k141_318840_flag_1_multi_4_0000_len_6949_7, k141_407324_flag_1_multi_2_0000_len_2016_2, k141_143557_flag_1_multi_3_0000_len_4937_4, k141_161256_flag_1_multi_4_0000_len_1764_2, k141_161256_flag_1_multi_4_0000_len_1764_3, k141_161256_flag_1_multi_4_0000_len_1764_4, k141_373682_flag_1_multi_3_0000_len_1734_1, k141_512236_flag_1_multi_2_0000_len_2117_3, k141_532397_flag_1_multi_2_0000_len_3265_2